# Cardiolipin Biosynthesis CL(8:0/18:0/i-19:0/i-20:0) (SMP0319895)

Organism: Mus musculus
Category: Metabolite Pathway / Metabolic

## Summary
Cardiolipin (CL) is an important component of the inner mitochondrial membrane where it constitutes about 20% of the total lipid composition. It is essential for the optimal function of numerous enzymes that are involved in mitochondrial energy metabolism (Wikipedia). Cardiolipin biosynthesis occurs mainly in the mitochondria, but there also exists an alternative synthesis route for CDP-diacylglycerol that takes place in the endoplasmic reticulum. This second route may supplement this pathway. All membrane-localized enzymes are coloured dark green in the image. First, dihydroxyacetone phosphate (or glycerone phosphate) from glycolysis is used by the cytosolic enzyme glycerol-3-phosphate dehydrogenase [NAD(+)] to synthesize sn-glycerol 3-phosphate. Second, the mitochondrial outer membrane enzyme glycerol-3-phosphate acyltransferase esterifies an acyl-group to the sn-1 position of sn-glycerol 3-phosphate to form 1-acyl-sn-glycerol 3-phosphate (lysophosphatidic acid or LPA). Third, the enzyme 1-acyl-sn-glycerol-3-phosphate acyltransferase converts LPA into phosphatidic acid (PA or 1,2-diacyl-sn-glycerol 3-phosphate) by esterifying an acyl-group to the sn-2 position of the glycerol backbone. PA is then transferred to the inner mitochondrial membrane to continue cardiolipin synthesis. Fourth, magnesium-dependent phosphatidate cytidylyltransferase catalyzes the conversion of PA into CDP-diacylglycerol. Fifth, CDP-diacylglycerol--glycerol-3-phosphate 3-phosphatidyltransferase synthesizes phosphatidylglycerophosphate (PGP). Sixth, phosphatidylglycerophosphatase and protein-tyrosine phosphatase dephosphorylates PGP to form phosphatidylglycerol (PG). Last, cardiolipin synthase catalyzes the synthesis of cardiolipin by transferring a phosphatidyl group from a second CDP-diacylglycerol to PG. It requires a divalent metal cation cofactor.

## References
PMID 3027100, PMID 3755721, PMID 3015943, PMID 1721057, PMID 16682971, PMID 16141072